# Benzoate Catabolism Pathway (benABCD Operon Activation) (SMP0646725)

Organism: Escherichia coli O113:H21
Category: Metabolite Pathway / Metabolic
Propagated by homology from SMP0290488

## Description
The benzoate catabolism pathway is a key metabolic pathway that allows bacteria to utilize benzoate as a carbon source and involves the conversion of benzoate into intermediates that can enter the citric acid cycle. The benABCD operon responsible contains 4 genes benA, benB, benC, benD. The operon is activated by the benM gene which encodes for a transcriptional regulator and is outside of this operon. This operon is activated in the presence of benzoate, which binds to the transcriptional regulator, enhancing its ability to bind the promoter and facilitate RNA polymerase recruitment, thus initiating transcription. benA encodes benzoate 1,2-dioxygenase alpha subunit, which is part of the enzyme complex that catalyzes the initial dioxygenation of benzoate to form catechol which enters the catechil ortho-cleavage pathway and eventually feeds the TCA cycle. benB encodes benzoate 1,2-dioxygenase beta subunit, which works in conjunction with BenA to catalyze the same reaction. benC encodes a reductase that reduces NAD to NADH which is required in the BenAB complex for the dioxygenation reaction to form dihydrodiol. benD encodes cis-1,2-dihydroxycyclohexa-3,5-diene-1-carboxylate dehydrogenase, which converts the intermediate product (dihydrodiol) into catechol. Additionally, the operon is influenced by benK and benP which are also outside of the operon and encode for membrane transporters involved in the uptake of benzoate into the cell.